One subsystem of Gemmata_massiliana (AuReMe/HoloInteract), a genome-scale metabolic model of Gemmata massiliana: 5 reactions and 7 genes.

- (S)-malate ⇌ fumarate + H2O in the cytosol. class II fumarate hydratase, encoded by SOIL9_RS32585.
- D-threo-isocitrate + NADP+ ⇌ 2-oxoglutarate + CO2 + NADPH in the cytosol. NADP-dependent isocitrate dehydrogenase, encoded by SOIL9_RS37865.
- (S)-malate + NAD+ ⇌ oxaloacetate + NADH + H+ in the cytosol. malate dehydrogenase, encoded by SOIL9_RS28820.
- acetyl-CoA + H2O + oxaloacetate → citrate + CoA + H+ in the cytosol. citrate synthase, encoded by (SOIL9_RS09340) or (SOIL9_RS18975).
- succinate + CoA + ATP ⇌ succinyl-CoA + ADP + phosphate in the cytosol. ADP-forming succinate--CoA ligase subunit beta, encoded by (SOIL9_RS01310) or (SOIL9_RS01325).

Subsystem: TCA cycle V (2-oxoglutarate synthase)